One subsystem of KBase model GCF_000304215.1, a genome-scale metabolic model of Bifidobacterium asteroides PRL2011: 10 reactions and 11 genes.
The model file names no subsystems; reactions are grouped by the subsystem or pathway that their identifiers have in BiGG, VMH, KEGG or MetaCyc, so a group may be only a fragment of its pathway.

- 2-Oxoglutarate + L-histidinol-phosphate <-> L-Glutamate + imidazole acetol-phosphate in the cytosol. 5-Amino-2-oxopentanoate:2-oxoglutarate aminotransferase (EC 2.6.1.9), encoded by BAST_RS02670 and BAST_RS07080.
- ATP + PRPP -> PPi + H+ + Phosphoribosyl-ATP in the cytosol. 1-(5-phospho-D-ribosyl)-ATP:diphosphate phospho-alpha-D-ribosyl-transferase (EC 2.4.2.17), encoded by BAST_RS03795.
- H2O + Phosphoribosyl-ATP -> PPi + 2 H+ + Phosphoribosyl-AMP in the cytosol. Phosphoribosyl-ATP pyrophosphohydrolase (EC 3.6.1.31), encoded by BAST_RS03790 and BAST_RS03765.
- H2O + Phosphoribosyl-AMP <-> phosphoribosylformiminoaicar-phosphate in the cytosol. 1-(5-phospho-D-ribosyl)-AMP 1,6-hydrolase (EC 3.5.4.19), encoded by BAST_RS03790 and BAST_RS03765.
- H+ + phosphoribosylformiminoaicar-phosphate <-> phosphoribulosylformimino-AICAR-phosphate in the cytosol. N-(5'-Phospho-D-ribosylformimino)-5-amino-1- (5''-phospho-D-ribosyl)-4-imidazolecarboxamide ketol-isomerase (EC 5.3.1.16), encoded by BAST_RS02690.
- L-Glutamine + phosphoribulosylformimino-AICAR-phosphate -> L-Glutamate + 2 H+ + D-erythro-imidazol-glycerol-phosphate + AICAR in the cytosol. Imidazole-glycerol-3-phosphate synthase (EC 2.4.2.-, 4.1.3.-, 4.3.2.10), encoded by BAST_RS02685 and BAST_RS03760.
- D-erythro-imidazol-glycerol-phosphate -> H2O + imidazole acetol-phosphate in the cytosol. D-erythro-1-(Imidazol-4-yl)glycerol 3-phosphate hydro-lyase (EC 4.2.1.19), encoded by BAST_RS02675.
- H2O + L-histidinol-phosphate -> Phosphate + L-Histidinol in the cytosol. L-Histidinol-phosphate phosphohydrolase (EC 3.1.3.15), encoded by BAST_RS04735.
- NAD + L-Histidinol <-> NADH + H+ + L-Histidinal in the cytosol. L-Histidinol:NAD+ oxidoreductase (EC 1.1.1.23), encoded by BAST_RS02665.
- H2O + NAD + L-Histidinal -> NADH + 2 H+ + L-Histidine in the cytosol. L-Histidinal:NAD+ oxidoreductase (EC 1.1.1.23), encoded by BAST_RS02665.

Genes: BAST_RS02670, BAST_RS07080, BAST_RS03795, BAST_RS04735, BAST_RS02665, BAST_RS03790, BAST_RS03765, BAST_RS02690, BAST_RS02685, BAST_RS03760, BAST_RS02675

Subsystem: Histidine metabolism